1316410.3 (emmamglass/PATHGENN): Porphyrin and chlorophyll metabolism
Organism: Streptococcus sp. HSISS1
10 reactions and 16 genes.
The model file names no subsystems; reactions are grouped by the subsystem or pathway that their identifiers have in BiGG, VMH, KEGG or MetaCyc, so a group may be only a fragment of its pathway.
Gene identifiers with a prefix, such as sig:N596_08835, appear to be sequence matches in KEGG and can belong to other species.

- UroporphyrinogenIII + 4 H+ -> CoproporphyrinogenIII + 4 CO2 in the cytosol. Uroporphyrinogen Iii Decarboxylase (EC 4.1.1.37), encoded by sig:N596_08835.
- 2 S-Adenosyl-L-methionine + CoproporphyrinogenIII <-> ProtoporphyrinogenIX + 2 5'-Deoxyadenosine + 2 CO2 + 2 L-Methionine in the cytosol. Coproporphyrinogen-Iii:S-Adenosyl-L-Methionine Oxidoreductase(Decarboxylating) (EC 1.3.98.3, 1.3.99.22), encoded by csr:Cspa_c34350 or zpr:ZPR_4297 or bwh:A9C19_05950.
- UroporphyrinogenI + 4 H+ -> CoproporphyrinogenI + 4 CO2 in the cytosol. RXN-10642 (EC 4.1.1.37), encoded by sig:N596_08835.
- Dimethylbenzimidazole + Nicotinate ribonucleotide <-> alpha-Ribazole 5'-phosphate + H+ + Niacin in the cytosol. CobT (EC 2.4.2.21), encoded by bpl:BURPS1106A_1037 or bpsa:BBU_1201.
- H2O + alpha-Ribazole 5'-phosphate -> alpha-Ribazole + Phosphate in the cytosol. alpha-ribazole 5-phosphate phosphatase (EC 3.1.3.73), encoded by thep:DYI95_010310.
- Cobalt-precorrin 5B + S-Adenosyl-L-methionine <-> Cobalt-precorrin 6 + S-Adenosyl-homocysteine + H+ in the cytosol. S-Adenosyl-L-Methionine:Cobalt-Precorrin-5B (C1)-Methyltransferase (EC 2.1.1.195), encoded by pth:PTH_0951 or fpra:CG447_11805 or fpa:FPR_29210 or fpr:FP2_02770.
- Protoporphyrin + Fe2+ <-> Heme + 2 H+ in the cytosol. FCLT (EC 4.99.1.1), encoded by ssah:HSISS4_00994.
- Co2+ + Sirohydrochlorin <-> Cobalt-precorrin 2 + 2 H+ in the cytosol. Anaerobic Cobalt Chelatase (EC 4.99.1.3), encoded by lgo:JCM16774_2166 or kal:KALB_1452.
- Adenosyl cobyrinate diamide + 4 H2O + 4 ATP + 4 L-Glutamine <-> Adenosylcobyric acid + 4 ADP + 4 Phosphate + 4 L-Glutamate + 4 H+ in the cytosol. adenosylcobyric acid synthase (glutamine-hydrolysing) (EC 6.3.5.10), encoded by mru:mru_1638.
- L-Glutamate1-semialdehyde <-> 5-Aminolevulinate in the cytosol. (S)-4-Amino-5-oxopentanoate 4,5-aminomutase (EC 5.4.3.8), encoded by snr:SNOUR_37845.